EMBL GEMs Lactobacillus dextrinicus DSM 20335: Starch and sucrose metabolism
Organism: Lactobacillus dextrinicus DSM 20335
4 reactions and 5 genes.
The model file names no subsystems; reactions are grouped by the subsystem or pathway that their identifiers have in BiGG, VMH, KEGG or MetaCyc, so a group may be only a fragment of its pathway.

1. Beta-glucosidase (BGLA), EC 3.2.1.74
   H2O + Cellobiose -> 2 D-Glucose  (cytosol)
   Genes: WP_057756949.1

2. Beta-glucoside kinase (BGLK)
   ATP + H2O + Cellobiose -> ADP + D-Glucose 6-phosphate + D-Glucose + H+  (cytosol)
   Genes: WP_057756651.1

3. Alpha glucosidase (MALT), EC 3.2.1.20
   H2O + Maltose -> 2 D-Glucose  (cytosol)
   Genes: WP_057754639.1 or WP_057756494.1

4. Maltose phosphorylase (MPL), EC 2.4.1.8
   Maltose + Phosphate -> D-Glucose + Beta D Glucose 1 phosphate  (cytosol)
   Genes: WP_057757500.1